One subsystem of Path2Models BMID000000140308, a genome-scale metabolic model of Leptospira borgpetersenii serovar Hardjo-bovis (strain JB197): 18 reactions and 7 genes.
The model assigns no subsystems; reactions are grouped by the KEGG pathway of their KEGG reaction, so a group may be only a fragment of its pathway. Arrows are two-way because the pipeline did not curate directions.

- H(+) + 3-Oxostearoyl-[acp] + NADPH <-> 3-Hydroxyoctadecanoyl-[acp] + NADP(+) in the intracellular. R07763 (EC 1.1.1.100), encoded by LBJ_0451 or LBJ_1300 or LBJ_2113.
- H(+) + 3-oxopalmitoyl-[acyl-carrier protein] + NADPH <-> (3R)-3-Hydroxypalmitoyl-[acyl-carrier protein] + NADP(+) in the intracellular. (3R)-3-Hydroxypalmitoyl-[acyl-carrier-protein]:NADP+ oxidoreductase (EC 1.1.1.100, 2.3.1.85, 2.3.1.86), encoded by LBJ_0451 or LBJ_1300 or LBJ_2113.
- H(+) + 3-Oxotetradecanoyl-[acp] + NADPH <-> (3R)-3-Hydroxytetradecanoyl-[acyl-carrier protein] + NADP(+) in the intracellular. (3R)-3-Hydroxytetradecanoyl-[acyl-carrier-protein]:NADP+ oxidoreductase (EC 1.1.1.100, 2.3.1.85, 2.3.1.86), encoded by LBJ_0451 or LBJ_1300 or LBJ_2113.
- H(+) + 3-Oxododecanoyl-[acp] + NADPH <-> (R)-3-Hydroxydodecanoyl-[acp] + NADP(+) in the intracellular. (3R)-3-Hydroxydodecanoyl-[acyl-carrier-protein]:NADP+ oxidoreductase (EC 1.1.1.100, 2.3.1.85, 2.3.1.86), encoded by LBJ_0451 or LBJ_1300 or LBJ_2113.
- H(+) + 3-Oxodecanoyl-[acp] + NADPH <-> (3R)-3-Hydroxydecanoyl-[acyl-carrier protein] + NADP(+) in the intracellular. (3R)-3-Hydroxydecanoyl-[acyl-carrier-protein]:NADP+ oxidoreductase (EC 1.1.1.100, 2.3.1.85, 2.3.1.86), encoded by LBJ_0451 or LBJ_1300 or LBJ_2113.
- H(+) + 3-Oxooctanoyl-[acp] + NADPH <-> (3R)-3-Hydroxyoctanoyl-[acyl-carrier protein] + NADP(+) in the intracellular. (3R)-3-Hydroxyoctanoyl-[acyl-carrier-protein]:NADP+ oxidoreductase (EC 1.1.1.100, 2.3.1.85, 2.3.1.86), encoded by LBJ_0451 or LBJ_1300 or LBJ_2113.
- H(+) + 3-Oxohexanoyl-[acp] + NADPH <-> (R)-3-Hydroxyhexanoyl-[acp] + NADP(+) in the intracellular. (3R)-3-Hydroxyhexanoyl-[acyl-carrier-protein]:NADP+ oxidoreductase (EC 1.1.1.100, 2.3.1.85, 2.3.1.86), encoded by LBJ_0451 or LBJ_1300 or LBJ_2113.
- H(+) + acetoacetyl-[acyl-carrier protein] + NADPH <-> NADP(+) + (3R)-3-Hydroxybutanoyl-[acyl-carrier protein] in the intracellular. (3R)-3-Hydroxybutanoyl-[acyl-carrier protein]:NADP+ oxidoreductase (EC 1.1.1.100, 2.3.1.85, 2.3.1.86), encoded by LBJ_0451 or LBJ_1300 or LBJ_2113.
- CoA + acetyl-[acyl-carrier protein] <-> acetyl-CoA(4-) + holo-[acyl-carrier protein] in the intracellular. acetyl-CoA:[acyl-carrier-protein] S-acetyltransferase (EC 2.3.1.179, 2.3.1.180, 2.3.1.38, 2.3.1.41, 2.3.1.85, 2.3.1.86), encoded by LBJ_2184.
- CO(2) + 3-Oxostearoyl-[acp] + holo-[acyl-carrier protein] <-> carboxyacetyl-[acyl-carrier protein] + palmitoyl-[acyl-carrier protein] in the intracellular. R07762 (EC 2.3.1.179, 2.3.1.199, 2.3.1.41), encoded by LBJ_2178.
- acetyl-[acyl-carrier protein] + carboxyacetyl-[acyl-carrier protein] <-> acetoacetyl-[acyl-carrier protein] + CO(2) + holo-[acyl-carrier protein] in the intracellular. Acyl-[acyl-carrier-protein]:malonyl-[acyl-carrier-protein] C-acyltransferase (decarboxylating) (EC 2.3.1.179, 2.3.1.180, 2.3.1.41, 2.3.1.85, 2.3.1.86), encoded by LBJ_2184 or LBJ_2178.
- CO(2) + 3-oxopalmitoyl-[acyl-carrier protein] + holo-[acyl-carrier protein] <-> carboxyacetyl-[acyl-carrier protein] + myristoyl-[acyl-carrier protein] in the intracellular. Tetradecanoyl-[acyl-carrier protein]:malonyl-[acyl-carrier-protein] C-acyltransferase (decarboxylating) (EC 2.3.1.179, 2.3.1.180, 2.3.1.41, 2.3.1.85, 2.3.1.86), encoded by LBJ_2178.
- CO(2) + 3-Oxotetradecanoyl-[acp] + holo-[acyl-carrier protein] <-> carboxyacetyl-[acyl-carrier protein] + a dodecanoyl-[acp] in the intracellular. dodecanoyl-[acyl-carrier-protein]:malonyl-[acyl-carrier-protein] C-acyltransferase (decarboxylating) (EC 2.3.1.179, 2.3.1.180, 2.3.1.41, 2.3.1.85, 2.3.1.86), encoded by LBJ_2178.
- CO(2) + 3-Oxododecanoyl-[acp] + holo-[acyl-carrier protein] <-> decanoyl-[acyl-carrier protein] + carboxyacetyl-[acyl-carrier protein] in the intracellular. Decanoyl-[acyl-carrier protein]:malonyl-[acyl-carrier-protein] C-acyltransferase (decarboxylating) (EC 2.3.1.179, 2.3.1.180, 2.3.1.41, 2.3.1.85, 2.3.1.86), encoded by LBJ_2178.
- CO(2) + 3-Oxodecanoyl-[acp] + holo-[acyl-carrier protein] <-> carboxyacetyl-[acyl-carrier protein] + octanoyl-[acyl-carrier protein] in the intracellular. Octanoyl-[acyl-carrier protein]:malonyl-[acyl-carrier-protein] C-acyltransferase (decarboxylating) (EC 2.3.1.179, 2.3.1.180, 2.3.1.41, 2.3.1.85, 2.3.1.86), encoded by LBJ_2178.
- CO(2) + 3-Oxooctanoyl-[acp] + holo-[acyl-carrier protein] <-> carboxyacetyl-[acyl-carrier protein] + Hexanoyl-[acp] in the intracellular. hexanoyl-[acyl-carrier protein]:malonyl-[acyl-carrier-protein] C-acyltransferase (decarboxylating) (EC 2.3.1.179, 2.3.1.180, 2.3.1.41, 2.3.1.85, 2.3.1.86), encoded by LBJ_2178.
- CO(2) + 3-Oxohexanoyl-[acp] + holo-[acyl-carrier protein] <-> carboxyacetyl-[acyl-carrier protein] + Butyryl-[acp] in the intracellular. butyryl-[acyl-carrier protein]:malonyl-[acyl-carrier-protein] C-acyltransferase (decarboxylating) (EC 2.3.1.179, 2.3.1.180, 2.3.1.41, 2.3.1.85, 2.3.1.86), encoded by LBJ_2178.
- diphosphate(3-) + AMP + palmitoyl-CoA <-> palmitate + CoA + ATP in the intracellular. Palmitate:CoA ligase (AMP-forming) (EC 6.2.1.12, 6.2.1.3), encoded by LBJ_0086 or LBJ_1312.

Subsystem: Fatty acid biosynthesis